tetrapyrrole biosynthesis II (from glycine) in Roseibium suaedae
Subsystem of Roseibium_suaedae (AuReMe/HoloInteract), a genome-scale metabolic model of Roseibium suaedae. It holds 4 reactions and 4 genes.

reaction | equation | compartment | EC | gene rule | PMID
5-aminolevulinate synthase | H+ + glycine + succinyl-CoA -> CoA + 5-aminolevulinate + CO2 | cytosol | - | BUA94_RS04590 | -
porphobilinogen synthase | 2 5-aminolevulinate -> H+ + 2 H2O + porphobilinogen | cytosol | - | BUA94_RS06380 | -
hydroxymethylbilane synthase | 4 porphobilinogen + H2O -> preuroporphyrinogen + 4 ammonium | cytosol | - | BUA94_RS18645 | -
uroporphyrinogen-III synthase | preuroporphyrinogen -> uroporphyrinogen-III + H2O | cytosol | - | BUA94_RS18650 | -

Genes: BUA94_RS04590, BUA94_RS18645, BUA94_RS06380, BUA94_RS18650